One subsystem of Lachnobacterium_bovis_NK4B19_[LacbovNK4B19_FD]-draft (thh32/MiMiC2), a genome-scale metabolic model of Lachnobacterium bovis NK4B19: 8 reactions and 6 genes.

- ATP + L-Aspartate <-> ADP + 4-Phospho-L-aspartate in the cytosol. ATP:L-aspartate 4-phosphotransferase (EC 2.7.2.4), no gene assigned.
- Phosphate + NADP + L-Aspartate4-semialdehyde <-> H+ + 4-Phospho-L-aspartate + NADPH in the cytosol. L-Aspartate-4-semialdehyde:NADP+ oxidoreductase (phosphorylating) (EC 1.2.1.11), encoded by scaffold00007_5205_4153.
- Pyruvate + L-Aspartate4-semialdehyde -> H2O + H+ + (2S,4S)-4-Hydroxy-2,3,4,5-tetrahydrodipicolinate in the cytosol. L-Aspartate-4-semialdehyde hydro-lyase (adding pyruvate and cyclizing) (EC 4.3.3.7, 4.2.1.52), encoded by scaffold00001_69282_68431 or scaffold00009_59546_58680.
- H+ + NADH + (2S,4S)-4-Hydroxy-2,3,4,5-tetrahydrodipicolinate -> H2O + NAD + tetrahydrodipicolinate in the cytosol. 2,3,4,5-Tetrahydrodipicolinate:NAD+ oxidoreductase (EC 1.17.1.8, 1.3.1.26), no gene assigned.
- H+ + NADPH + (2S,4S)-4-Hydroxy-2,3,4,5-tetrahydrodipicolinate -> H2O + NADP + tetrahydrodipicolinate in the cytosol. 2,3,4,5-Tetrahydrodipicolinate:NADP+ oxidoreductase (EC 1.17.1.8, 1.3.1.26), no gene assigned.
- LL-2,6-Diaminopimelate <-> meso-2,6-Diaminopimelate in the cytosol. LL-2,6-Diaminoheptanedioate 2-epimerase (EC 5.1.1.7), encoded by scaffold00001_71650_70826.
- H+ + meso-2,6-Diaminopimelate -> CO2 + L-Lysine in the cytosol. meso-2,6-diaminoheptanedioate carboxy-lyase (L-lysine-forming) (EC 4.1.1.20), encoded by scaffold00012_11822_10638.
- 2-Oxoglutarate + N-Succinyl-L-2,6-diaminopimelate <-> L-Glutamate + N-Succinyl-L-2-amino-6-oxopimelate in the cytosol. N-Succinyl-L-2,6-diaminoheptanedioate:2-oxoglutarate amino-transferase (EC 2.6.1.17), encoded by scaffold00001_131424_130243.

Genes: scaffold00012_11822_10638, scaffold00007_5205_4153, scaffold00001_69282_68431, scaffold00009_59546_58680, scaffold00001_71650_70826, scaffold00001_131424_130243

Subsystem: L-lysine biosynthesis I